Metabolic pathways - Metarhizium acridum (part 5 of 10)
KEGG pathway maw01100
Organism: Metarhizium acridum (Eukaryotes > Fungi > Ascomycetes > Sordariomycetes)
Genes are placed on KEGG's reference pathway by orthology. The organism may not use every step.

## Ubiquinone biosynthesis, eukaryotes, 4-hydroxybenzoate + polyprenyl-PP => ubiquinone (module M00128, partly present)
8) 2-Polyprenyl-3-methyl-6-methoxy-1,4-benzoquinone <=> 2-Polyprenyl-3-methyl-5-hydroxy-6-methoxy-1,4-benzoquinone. 2-Polyprenyl-3-methyl-6-methoxy-1,4-benzoquinone + NADH + Oxygen <=> 2-Polyprenyl-3-methyl-5-hydroxy-6-methoxy-1,4-benzoquinone + NAD+ + H2O (R13408, EC 1.14.13.253). Catalysed by 3-demethoxyubiquinone 3-hydroxylase (NADH): COQ7_1 (19245463).
9) 2-Polyprenyl-3-methyl-5-hydroxy-6-methoxy-1,4-benzoquinone <=> Ubiquinone. 2-Polyprenyl-3-methyl-5-hydroxy-6-methoxy-1,4-benzoquinone + S-Adenosyl-L-methionine <=> Ubiquinone + S-Adenosyl-L-homocysteine (R08781, EC 2.1.1.64). Catalysed by polyprenyldihydroxybenzoate methyltransferase / 3-demethylubiquinol 3-O-methyltransferase: COQ3.

## Pantothenate biosynthesis, valine/L-aspartate => pantothenate (module M00119, partly present)
1) L-Valine <=> 3-Methyl-2-oxobutanoic acid. Reaction R01214 (J3458_011624, BAT2_1, J3458_016850, J3458_022207, J3458_012637, J3458_015140), as in step 5 of module M00019.
2) 3-Methyl-2-oxobutanoic acid <=> 2-Dehydropantoate. 5,10-Methylenetetrahydrofolate + 3-Methyl-2-oxobutanoic acid + H2O <=> Tetrahydrofolate + 2-Dehydropantoate (R01226, EC 2.1.2.11). Catalysed by 3-methyl-2-oxobutanoate hydroxymethyltransferase: ECM31 (19247051).
3) 2-Dehydropantoate <=> (R)-Pantoate. (R)-Pantoate + NADP+ <=> 2-Dehydropantoate + NADPH + H+ (R02472, EC 1.1.1.169). Catalysed by 2-dehydropantoate 2-reductase: PAN5_2 (19248411).
4) New starting compound: L-Aspartate <=> beta-Alanine. L-Aspartate <=> beta-Alanine + CO2 (R00489, EC 4.1.1.15). Catalysed by glutamate decarboxylase: J3458_009285, J3458_011745, GAD2_3, GAD2_1.
5) (R)-Pantoate + beta-Alanine <=> Pantothenate. ATP + (R)-Pantoate + beta-Alanine <=> AMP + Diphosphate + Pantothenate (R02473, EC 6.3.2.1). Catalysed by pantoate--beta-alanine ligase: pan6_1 (90962508).

## Pyrimidine deoxyribonucleotide biosynthesis, UDP => dTTP (module M00938, partly present)
1) UDP <=> dUDP. Reaction R02018 (RNR1, RNR2_1), as in step 7 of module M00053.
2) dUDP <=> dUTP. Reaction R02331 (ndk1_1), as in step 8 of module M00053.
3) dUTP <=> dUMP. Reaction R02100. No gene is listed for this step.
4) dUMP <=> dTMP. dUMP + 5,10-Methylenetetrahydrofolate <=> Dihydrofolate + dTMP (R02101, EC 2.1.1.45). Catalysed by thymidylate synthase: TMP1_1 (19244843).
5) dTMP <=> dTDP. ATP + dTMP <=> ADP + dTDP (R02094, EC 2.7.4.9). Catalysed by dTMP kinase: CDC8_2 (19251114).
6) dTDP <=> dTTP. ATP + dTDP <=> ADP + dTTP (R02093, EC 2.7.4.6). Catalysed by nucleoside-diphosphate kinase: ndk1_1.

## Pantothenate biosynthesis, 2-oxoisovalerate/spermine => pantothenate (module M00913, partly present)
1) 3-Methyl-2-oxobutanoic acid <=> 2-Dehydropantoate. Reaction R01226 (ECM31), as in step 2 of module M00119.
2) 2-Dehydropantoate <=> (R)-Pantoate. Reaction R02472 (PAN5_2), as in step 3 of module M00119.
3) New starting compound: Spermine <=> 3-Aminopropanal. Spermine + Oxygen + H2O <=> Spermidine + 3-Aminopropanal + Hydrogen peroxide (R09076, EC 1.5.3.16). Catalysed by polyamine oxidase: J3458_021749 (19244521).
4) 3-Aminopropanal <=> beta-Alanine. 3-Aminopropanal + NAD+ + H2O <=> beta-Alanine + NADH + H+ (R00904, EC 1.2.1.3). Catalysed by aldehyde dehydrogenase (NAD+): ALD5_1 (19244405), J3458_005072 (19244542), ALD2_5 (19246660), ALD2_1 (19248568), ALD2_8 (19251172), J3458_013129 (19252510), J3458_004954 (90962426).
5) (R)-Pantoate + beta-Alanine <=> Pantothenate. Reaction R02473 (pan6_1), as in step 5 of module M00119.

## Thiamine biosynthesis, pyridoxal-5P => TMP/thiamine/TPP (module M00898, partly present)
1) Glycine + NAD+ <=> ADP-5-ethyl-4-methylthiazole-2-carboxylate. NAD+ + Glycine + [Protein]-L-cysteine <=> ADP-5-ethyl-4-methylthiazole-2-carboxylate + Nicotinamide + [Protein]-dehydroalanine + 3 H2O (R10685, EC 2.4.2.60). Catalysed by cysteine-dependent adenosine diphosphate thiazole synthase: THI4_1 (19245497).
2) ADP-5-ethyl-4-methylthiazole-2-carboxylate <=> 2-(2-Carboxy-4-methylthiazol-5-yl)ethyl phosphate. Reaction R10711. No gene is listed for this step.
3) New starting compound: Pyridoxal phosphate <=> 4-Amino-2-methyl-5-(phosphooxymethyl)pyrimidine. Pyridoxal phosphate + L-Histidine <=> 4-Amino-2-methyl-5-(phosphooxymethyl)pyrimidine (R10686). Catalysed by pyrimidine precursor biosynthesis enzyme: nmt1_1 (19245876).
4) 4-Amino-2-methyl-5-(phosphooxymethyl)pyrimidine <=> 4-Amino-5-hydroxymethyl-2-methylpyrimidine diphosphate. Reaction R04509. No gene is listed for this step.
5) 4-Amino-5-hydroxymethyl-2-methylpyrimidine diphosphate + 2-(2-Carboxy-4-methylthiazol-5-yl)ethyl phosphate <=> Thiamin monophosphate. 4-Amino-5-hydroxymethyl-2-methylpyrimidine diphosphate + 2-(2-Carboxy-4-methylthiazol-5-yl)ethyl phosphate <=> Thiamin monophosphate + Diphosphate + CO2 (R10712, EC 2.5.1.3). Catalysed by thiamine-phosphate diphosphorylase / hydroxyethylthiazole kinase: THI6 (19244915).
6) Thiamin monophosphate <=> Thiamine. Thiamin monophosphate + H2O <=> Thiamine + Orthophosphate (R02135, EC 3.1.3.1, 3.1.3.2). Catalysed by alkaline phosphatase: PHO8, J3458_021844; acid phosphatase: J3458_008967 (19249380), J3458_013451 (19251813).
7) Thiamine <=> Thiamin diphosphate. ATP + Thiamine <=> AMP + Thiamin diphosphate (R00619, EC 2.7.6.2). Catalysed by thiamine pyrophosphokinase: THI80_1 (19251679).

## Ornithine biosynthesis, glutamate => ornithine (module M00028, partly present)
1) L-Glutamate <=> N-Acetyl-L-glutamate. Acetyl-CoA + L-Glutamate <=> CoA + N-Acetyl-L-glutamate (R00259, EC 2.3.1.1). Catalysed by amino-acid N-acetyltransferase: ARG2_1 (19253427); glutamate N-acetyltransferase / amino-acid N-acetyltransferase: ECM42_1 (19246381).
2) N-Acetyl-L-glutamate <=> N-Acetyl-L-glutamate 5-phosphate. Reaction R02649. No gene is listed for this step.
3) N-Acetyl-L-glutamate 5-phosphate <=> N-Acetyl-L-glutamate 5-semialdehyde. Reaction R03443. No gene is listed for this step.
4) N-Acetyl-L-glutamate 5-semialdehyde <=> N-Acetylornithine. N-Acetylornithine + 2-Oxoglutarate <=> N-Acetyl-L-glutamate 5-semialdehyde + L-Glutamate (R02283, EC 2.6.1.11). Catalysed by acetylornithine aminotransferase: ARG8 (19250072).
5) N-Acetylornithine <=> L-Ornithine. N-Acetylornithine + H2O <=> Acetate + L-Ornithine (R00669, EC 3.5.1.16). Catalysed by acetylornithine deacetylase: J3458_020549 (19254004). Alternatively: N-Acetylornithine + L-Glutamate <=> L-Ornithine + N-Acetyl-L-glutamate (R02282, EC 2.3.1.35). Catalysed by glutamate N-acetyltransferase / amino-acid N-acetyltransferase: ECM42_1.

## Ascorbate biosynthesis, animals, glucose-1P => ascorbate (module M00129, partly present)
1) D-Glucose 1-phosphate <=> UDP-glucose. Reaction R00289 (UGP1_1), as in step 3 of module M00549.
2) UDP-glucose <=> UDP-glucuronate. UDP-glucose + H2O + 2 NAD+ <=> UDP-glucuronate + 2 NADH + 2 H+ (R00286, EC 1.1.1.22). Catalysed by UDPglucose 6-dehydrogenase: J3458_005429 (19248610).
3) UDP-glucuronate <=> beta-D-Glucuronoside. Reaction R01383. No gene is listed for this step.
4) beta-D-Glucuronoside <=> D-Glucuronate. Reaction R01478. No gene is listed for this step.
5) D-Glucuronate <=> L-Gulonate. L-Gulonate + NADP+ <=> D-Glucuronate + NADPH + H+ (R01481, EC 1.1.1.2). Catalysed by alcohol dehydrogenase (NADP+): J3458_011787 (19246640), J3458_013392 (19247542), J3458_006943 (19253840).
6) L-Gulonate <=> L-Gulono-1,4-lactone. L-Gulono-1,4-lactone + H2O <=> L-Gulonate (R02933, EC 3.1.1.17). Catalysed by gluconolactonase: J3458_022110 (19247258), J3458_021756 (19253654).
7) L-Gulono-1,4-lactone => Ascorbate. Reaction R03184 then R00647 or R10053. No gene is listed for this step.

## Coenzyme A biosynthesis, pantothenate => CoA (module M00120, partly present)
1) Pantothenate <=> D-4'-Phosphopantothenate. ATP + Pantothenate <=> ADP + D-4'-Phosphopantothenate (R03018, EC 2.7.1.33). Catalysed by type II pantothenate kinase: J3458_009341 (19245204).
2) D-4'-Phosphopantothenate <=> (R)-4'-Phosphopantothenoyl-L-cysteine. ATP + D-4'-Phosphopantothenate + L-Cysteine <=> AMP + Diphosphate + (R)-4'-Phosphopantothenoyl-L-cysteine (R04230, EC 6.3.2.51). Catalysed by phosphopantothenate---cysteine ligase (ATP): CAB2 (19245261).
3) (R)-4'-Phosphopantothenoyl-L-cysteine <=> Pantetheine 4'-phosphate. (R)-4'-Phosphopantothenoyl-L-cysteine <=> Pantetheine 4'-phosphate + CO2 (R03269, EC 4.1.1.36). Catalysed by phosphopantothenoylcysteine decarboxylase: J3458_016852 (19247172).
4) Pantetheine 4'-phosphate <=> Dephospho-CoA. Reaction R03035. No gene is listed for this step.
5) Dephospho-CoA <=> CoA. ATP + Dephospho-CoA <=> ADP + CoA (R00130, EC 2.7.1.24). Catalysed by dephospho-CoA kinase: CAB5_1 (19249329).

## Sphingosine biosynthesis (module M00099, partly present)
1) Palmitoyl-CoA <=> 3-Dehydrosphinganine. Palmitoyl-CoA + L-Serine <=> 3-Dehydrosphinganine + CoA + CO2 (R01281, EC 2.3.1.50). Catalysed by serine palmitoyltransferase: LCB2 (19245947), LCB1_1 (19246000).
2) 3-Dehydrosphinganine <=> Sphinganine. Sphinganine + NADP+ <=> 3-Dehydrosphinganine + NADPH + H+ (R02978, EC 1.1.1.102). Catalysed by 3-dehydrosphinganine reductase: J3458_019344 (19246545), TSC10_1 (19251482).
3) Sphinganine <=> Dihydroceramide. Acyl-CoA + Sphinganine <=> CoA + Dihydroceramide (R06517, EC 2.3.1.297). Catalysed by very-long-chain ceramide synthase: LAG1_1 (19246863), LAG1_2 (19247185), lag1_8 (19252794).
4) Dihydroceramide <=> N-Acylsphingosine. Reaction R06519. No gene is listed for this step.
5) N-Acylsphingosine <=> Sphingosine. N-Acylsphingosine + H2O <=> Fatty acid + Sphingosine (R01494, EC 3.5.1.23). Catalysed by neutral ceramidase: J3458_000639 (19247799), J3458_005618 (19248163).

## beta-Oxidation, peroxisome, VLCFA (module M00861, partly present)
1) (6Z,9Z,12Z,15Z,18Z,21Z)-Tetracosahexaenoyl-CoA => (2E,6Z,9Z,12Z,15Z,18Z,21Z)-Tetracosaheptaenoyl-CoA. (6Z,9Z,12Z,15Z,18Z,21Z)-Tetracosahexaenoyl-CoA + Oxygen <=> (2E,6Z,9Z,12Z,15Z,18Z,21Z)-Tetracosaheptaenoyl-CoA + Hydrogen peroxide (R07934, EC 1.3.3.6). Catalysed by acyl-CoA oxidase: J3458_016478.
2) (2E,6Z,9Z,12Z,15Z,18Z,21Z)-Tetracosaheptaenoyl-CoA => (3R,6Z,9Z,12Z,15Z,18Z,21Z)-3-Hydroxytetracosahexaenoyl-CoA. Reaction R07935. No gene is listed for this step.
3) (3R,6Z,9Z,12Z,15Z,18Z,21Z)-3-Hydroxytetracosahexaenoyl-CoA => (6Z,9Z,12Z,15Z,18Z,21Z)-3-Oxotetracosahexaenoyl-CoA. Reaction R07936. No gene is listed for this step.
4) (6Z,9Z,12Z,15Z,18Z,21Z)-3-Oxotetracosahexaenoyl-CoA => (4Z,7Z,10Z,13Z,16Z,19Z)-Docosahexaenoyl-CoA. (4Z,7Z,10Z,13Z,16Z,19Z)-Docosahexaenoyl-CoA + Acetyl-CoA <=> CoA + (6Z,9Z,12Z,15Z,18Z,21Z)-3-Oxotetracosahexaenoyl-CoA (R07937, EC 2.3.1.16, 2.3.1.176). Catalysed by acetyl-CoA acyltransferase 1: J3458_004473, POT1_1, J3458_000852; sterol carrier protein 2: J3458_005212 (19247872).
5) New starting compound: (6Z,9Z,12Z,15Z,18Z)-Tetracosapentaenoyl-CoA => (2E,6Z,9Z,12Z,15Z,18Z)-Tetracosahexaenoyl-CoA. (6Z,9Z,12Z,15Z,18Z)-Tetracosapentaenoyl-CoA + Oxygen <=> (2E,6Z,9Z,12Z,15Z,18Z)-Tetracosahexaenoyl-CoA + Hydrogen peroxide (R07950, EC 1.3.3.6). Catalysed by acyl-CoA oxidase: J3458_016478.
6) (2E,6Z,9Z,12Z,15Z,18Z)-Tetracosahexaenoyl-CoA => (3R,6Z,9Z,12Z,15Z,18Z)-3-Hydroxytetracosapentaenoyl-CoA. Reaction R07951. No gene is listed for this step.
7) (3R,6Z,9Z,12Z,15Z,18Z)-3-Hydroxytetracosapentaenoyl-CoA => (6Z,9Z,12Z,15Z,18Z)-3-Oxotetracosapentaenoyl-CoA. Reaction R07952. No gene is listed for this step.
8) (6Z,9Z,12Z,15Z,18Z)-3-Oxotetracosapentaenoyl-CoA => (4Z,7Z,10Z,13Z,16Z)-Docosapentaenoyl-CoA. (4Z,7Z,10Z,13Z,16Z)-Docosapentaenoyl-CoA + Acetyl-CoA <=> CoA + (6Z,9Z,12Z,15Z,18Z)-3-Oxotetracosapentaenoyl-CoA (R07953, EC 2.3.1.16, 2.3.1.176). Catalysed by acetyl-CoA acyltransferase 1: J3458_004473, POT1_1, J3458_000852; sterol carrier protein 2: J3458_005212.

## Molybdenum cofactor biosynthesis, GTP => molybdenum cofactor (module M00880, partly present)
1) GTP <=> (8S)-3',8-Cyclo-7,8-dihydroguanosine 5'-triphosphate. GTP + S-Adenosyl-L-methionine + Reduced acceptor <=> (8S)-3',8-Cyclo-7,8-dihydroguanosine 5'-triphosphate + 5'-Deoxyadenosine + L-Methionine + Acceptor (R09394, EC 4.1.99.22). Catalysed by GTP 3',8-cyclase: J3458_004749 (19247412).
2) (8S)-3',8-Cyclo-7,8-dihydroguanosine 5'-triphosphate <=> Precursor Z. Reaction R11372. No gene is listed for this step.
3) Precursor Z <=> Molybdopterin. Precursor Z + 2 Thiocarboxy-[sulfur-carrier protein] <=> Molybdopterin + 2 Sulfur-carrier protein (R09395, EC 2.8.1.12). Catalysed by molybdopterin synthase catalytic subunit: J3458_019726 (19249200).
4) Molybdopterin <=> Adenylated molybdopterin. ATP + Molybdopterin <=> Diphosphate + Adenylated molybdopterin (R09726, EC 2.7.7.75). Catalysed by gephyrin: J3458_020506 (19251054).
5) Adenylated molybdopterin <=> Molybdoenzyme molybdenum cofactor. Adenylated molybdopterin + Molybdate <=> Molybdoenzyme molybdenum cofactor + AMP + H2O (R09735, EC 2.10.1.1). Catalysed by gephyrin: J3458_020506.

## Guanine ribonucleotide degradation, GMP => Urate (module M00959, partly present)
1) GMP <=> Guanosine. GMP + H2O <=> Guanosine + Orthophosphate (R01227, EC 3.1.3.5). Catalysed by 5'/3'-nucleotidase: J3458_014449.
2) Guanosine <=> Guanine. Reaction R02147. No gene is listed for this step.
3) Guanine <=> Xanthine. Guanine + H2O <=> Xanthine + Ammonia (R01676, EC 3.5.4.3). Catalysed by guanine deaminase: J3458_008936 (19249356), J3458_019311 (19249756), J3458_020476 (90964015).
4) Xanthine <=> Urate. Reaction R02103 (J3458_011736), as in step 7 of module M00958. Alternatively: Reaction R02107 (J3458_011736), as in step 7 of module M00958.

## Biotin biosynthesis, pimeloyl-ACP/CoA => biotin (module M00123, partly present)
1) Pimeloyl-[acyl-carrier protein] <=> 8-Amino-7-oxononanoate. Pimeloyl-[acyl-carrier protein] + L-Alanine <=> 8-Amino-7-oxononanoate + Acyl-carrier protein + CO2 (R10124, EC 2.3.1.47). Catalysed by 8-amino-7-oxononanoate synthase: J3458_004342 (19246047).
2) New starting compound: Pimeloyl-CoA <=> 8-Amino-7-oxononanoate. Pimeloyl-CoA + L-Alanine <=> 8-Amino-7-oxononanoate + CoA + CO2 (R03210, EC 2.3.1.47). Catalysed by 8-amino-7-oxononanoate synthase: J3458_004342.
3) 8-Amino-7-oxononanoate <=> 7,8-Diaminononanoate. Reaction R03231. No gene is listed for this step.
4) 7,8-Diaminononanoate <=> Dethiobiotin. Reaction R03182. No gene is listed for this step.
5) Dethiobiotin <=> Biotin. Dethiobiotin + Sulfur donor + 2 S-Adenosyl-L-methionine + 2 e- + 2 H+ <=> Biotin + 2 L-Methionine + 2 5'-Deoxyadenosine (R01078, EC 2.8.1.6). Catalysed by biotin synthase: BIO2_1 (19246048).

## Assimilatory sulfate reduction, sulfate => H2S (module M00176, partly present)
1) Sulfate <=> Adenylyl sulfate. ATP + Sulfate <=> Diphosphate + Adenylyl sulfate (R00529, EC 2.7.7.4). Catalysed by sulfate adenylyltransferase: MET3_1 (19249646).
2) Adenylyl sulfate <=> 3'-Phosphoadenylyl sulfate. Reaction R00509. No gene is listed for this step.
3) 3'-Phosphoadenylyl sulfate <=> Sulfite. Thioredoxin + 3'-Phosphoadenylyl sulfate <=> Thioredoxin disulfide + Sulfite + Adenosine 3',5'-bisphosphate (R02021, EC 1.8.4.8). Catalysed by phosphoadenosine phosphosulfate reductase: MET16 (19250405).
4) Sulfite <=> Hydrogen sulfide. Hydrogen sulfide + 3 NADP+ + 3 H2O <=> Sulfite + 3 NADPH + 3 H+ (R00858, EC 1.8.1.2). Catalysed by sulfite reductase (NADPH) flavoprotein alpha-component: MET10 (19247757); sulfite reductase (NADPH) hemoprotein beta-component: MET5 (19252479).

## Betaine degradation, bacteria, betaine => pyruvate (module M00975, partly present)
1) Betaine <=> N,N-Dimethylglycine. Reaction R13016. No gene is listed for this step.
2) N,N-Dimethylglycine <=> Sarcosine. Reaction R01564 or R01565 or R13028. No gene is listed for this step.
3) Sarcosine <=> Glycine. Sarcosine + H2O + Oxygen <=> Glycine + Formaldehyde + Hydrogen peroxide (R00610, EC 1.5.3.1). Catalysed by sarcosine oxidase / L-pipecolate oxidase: J3458_000690 (19247758), J3458_000650 (19247789), J3458_014336 (19248796), J3458_021420 (19253585), J3458_014282 (19254047).
4) Glycine <=> L-Serine. Reaction R00945 (CBS2, SHM2, J3458_021847), as in step 1 of module M00141.
5) L-Serine <=> Pyruvate. L-Serine <=> Pyruvate + Ammonia (R00220, EC 4.3.1.17, 4.3.1.19). Catalysed by threonine dehydratase: J3458_005662 (19248131), ILV1_1 (19249831); L-serine/L-threonine ammonia-lyase: CHA1_6 (19250186), CHA1_2 (19251817).

## Fusarinine C biosynthesis, ornithine => fusarinine C (module M01071, partly present)
1) (R)-Mevalonate <=> Mevalonyl-CoA (R13751). Catalysed by mevalonyl-CoA ligase: J3458_004179 (19246171).
2) Mevalonyl-CoA <=> Anhydromevalonyl-CoA. Reaction R13752. No gene is listed for this step.
3) New starting compound: L-Ornithine <=> N5-Hydroxy-L-ornithine. L-Ornithine + NADH + H+ + Oxygen <=> N5-Hydroxy-L-ornithine + NAD+ + H2O (R10790, EC 1.14.13.196). Catalysed by L-ornithine N5-monooxygenase: SID1_1. Alternatively: Reaction R10789 (SID1_1), as in step 1 of module M01070.
4) Anhydromevalonyl-CoA + N5-Hydroxy-L-ornithine <=> N5-Anhydromevalonyl-N5-hydroxy-L-ornithine. N5-Hydroxy-L-ornithine + Anhydromevalonyl-CoA <=> N5-Anhydromevalonyl-N5-hydroxy-L-ornithine + CoA (R13753, EC 2.3.1.-). Catalysed by N5-hydroxy-L-ornithine N5-transacylase: SAT14_1 (19246170).
5) N5-Anhydromevalonyl-N5-hydroxy-L-ornithine <=> Fusarinine C. 3 N5-Anhydromevalonyl-N5-hydroxy-L-ornithine <=> Fusarinine C (R13754). Catalysed by fusarinine C synthase: J3458_004177 (19246172).

## GPI-anchor remodeling (module M00983, partly present)
1) C22970 <=> C22971. C22970 + H2O <=> C22971 + Hexadecanoic acid (R13398, EC 3.-.-.-). Catalysed by GPI inositol-deacylase: BST1_1 (19252206).
2) C22971 <=> C22963. C22971 + H2O <=> C22963 + Ethanolamine phosphate (R13399, EC 3.1.-.-). Catalysed by ethanolamine phosphate phosphodiesterase: J3458_015468 (19250891), J3458_002260 (90961842).
3) C22963 <=> C22964. C22963 + H2O <=> C22964 + Unsaturated fatty acid (R13394, EC 3.1.1.-). Catalysed by post-GPI attachment to proteins factor 3: J3458_003324 (19249615).
4) C22964 <=> C22965. Reaction R13396. No gene is listed for this step.

## Inositol phosphate metabolism, PI=> PIP2 => Ins(1,4,5)P3 => Ins(1,3,4,5)P4 (module M00130, partly present)
1) 1-Phosphatidyl-D-myo-inositol <=> 1-Phosphatidyl-1D-myo-inositol 4-phosphate. ATP + 1-Phosphatidyl-D-myo-inositol <=> ADP + 1-Phosphatidyl-1D-myo-inositol 4-phosphate (R03361, EC 2.7.1.67). Catalysed by phosphatidylinositol 4-kinase A: STT4_1 (19248525); phosphatidylinositol 4-kinase type 2: lsb6_1 (19245631); phosphatidylinositol 4-kinase B: PIK1 (19246832).
2) 1-Phosphatidyl-1D-myo-inositol 4-phosphate <=> 1-Phosphatidyl-D-myo-inositol 4,5-bisphosphate. Reaction R03469. No gene is listed for this step.
3) 1-Phosphatidyl-D-myo-inositol 4,5-bisphosphate <=> D-myo-Inositol 1,4,5-trisphosphate. 1-Phosphatidyl-D-myo-inositol 4,5-bisphosphate + H2O <=> D-myo-Inositol 1,4,5-trisphosphate + 1,2-Diacyl-sn-glycerol (R03435, EC 3.1.4.11). Catalysed by phosphatidylinositol phospholipase C, delta: J3458_001692 (19250346), J3458_019826 (19252669), J3458_020540 (19253821).
4) D-myo-Inositol 1,4,5-trisphosphate <=> 1D-myo-Inositol 1,3,4,5-tetrakisphosphate. Reaction R03433. No gene is listed for this step.

## Catecholamine biosynthesis, tyrosine => dopamine => noradrenaline => adrenaline (module M00042, partly present)
1) L-Tyrosine <=> 3,4-Dihydroxy-L-phenylalanine. L-Tyrosine + Oxygen <=> 3,4-Dihydroxy-L-phenylalanine + H2O (R00731, EC 1.14.18.1). Catalysed by tyrosinase: J3458_000472 (19247028), J3458_022097 (19247267), J3458_005087 (19247976), J3458_015295 (19250027), J3458_021163 (19252269), J3458_021199 (90964211).
2) 3,4-Dihydroxy-L-phenylalanine <=> Dopamine. 3,4-Dihydroxy-L-phenylalanine <=> Dopamine + CO2 (R02080, EC 4.1.1.28). Catalysed by aromatic-L-amino-acid/L-tryptophan decarboxylase: J3458_020515 (19251048).
3) Dopamine <=> L-Noradrenaline. Reaction R02535. No gene is listed for this step.
4) L-Noradrenaline <=> L-Adrenaline. Reaction R02533. No gene is listed for this step.

## Phosphatidylcholine (PC) biosynthesis, choline => PC (module M00090, partly present)
1) Choline <=> Choline phosphate. ATP + Choline <=> ADP + Choline phosphate (R01021, EC 2.7.1.32). Catalysed by choline kinase: J3458_020869 (19250970).
2) Choline phosphate <=> CDP-choline. CTP + Choline phosphate <=> Diphosphate + CDP-choline (R01890, EC 2.7.7.15). Catalysed by choline-phosphate cytidylyltransferase: PCT1_1 (19252037).
3) CDP-choline <=> Phosphatidylcholine. Reaction R01321. No gene is listed for this step.

## Ergothioneine biosynthesis, fungi, histidine => ergothioneine (module M01061, partly present)
1) L-Histidine <=> Hercynine. L-Histidine + 3 S-Adenosyl-L-methionine + H+ <=> Hercynine + 3 S-Adenosyl-L-homocysteine (R01169, EC 2.1.1.44). Catalysed by L-histidine Nalpha-methyltransferase / hercynylcysteine S-oxide synthase: EGT1_6 (19253928).
2) Hercynine <=> S-(Hercyn-2-yl)-L-cysteine S-oxide. Hercynine + L-Cysteine + Oxygen <=> S-(Hercyn-2-yl)-L-cysteine S-oxide + H2O (R11014, EC 1.21.3.10). Catalysed by L-histidine Nalpha-methyltransferase / hercynylcysteine S-oxide synthase: EGT1_6.
3) S-(Hercyn-2-yl)-L-cysteine S-oxide <=> Ergothioneine. Reaction R11023. No gene is listed for this step.

## Further reactions
* (25R)-3alpha,7alpha,12alpha-Trihydroxy-5beta-cholestan-26-oyl-CoA <=> (25S)-3alpha,7alpha,12alpha-Trihydroxy-5beta-cholestan-26-oyl-CoA (R08734, EC 5.1.99.4). Catalysed by alpha-methylacyl-CoA racemase: J3458_013332 (19249430).
* 3alpha,7alpha,12alpha-Trihydroxy-5beta-24-oxocholestanoyl-CoA <=> Choloyl-CoA. Propanoyl-CoA + Choloyl-CoA <=> CoA + 3alpha,7alpha,12alpha-Trihydroxy-5beta-24-oxocholestanoyl-CoA (R03719, EC 2.3.1.176). Catalysed by sterol carrier protein 2: J3458_005212.
* (25R)-3alpha,7alpha-Dihydroxy-5beta-cholestanoyl-CoA <=> (25S)-3alpha,7alpha-Dihydroxy-5beta-cholestanoyl-CoA (R08739, EC 5.1.99.4). Catalysed by alpha-methylacyl-CoA racemase: J3458_013332.
* 3alpha,7alpha-Dihydroxy-5beta-24-oxocholestanoyl-CoA <=> Chenodeoxycholoyl-CoA. Propanoyl-CoA + Chenodeoxycholoyl-CoA <=> CoA + 3alpha,7alpha-Dihydroxy-5beta-24-oxocholestanoyl-CoA (R04811, EC 2.3.1.176). Catalysed by sterol carrier protein 2: J3458_005212.
* trans-Hex-2-enoyl-CoA <=> Hexanoyl-CoA. trans-Hex-2-enoyl-CoA + NADPH + H+ <=> Hexanoyl-CoA + NADP+ (R06985, EC 1.3.1.38). Catalysed by mitochondrial enoyl-[acyl-carrier protein] reductase / trans-2-enoyl-CoA reductase: ETR1.
* trans-Oct-2-enoyl-CoA <=> Octanoyl-CoA. Octanoyl-CoA + NADP+ <=> trans-Oct-2-enoyl-CoA + NADPH + H+ (R03776, EC 1.3.1.38). Catalysed by mitochondrial enoyl-[acyl-carrier protein] reductase / trans-2-enoyl-CoA reductase: ETR1.
* trans-Dec-2-enoyl-CoA <=> Decanoyl-CoA. Decanoyl-CoA + NADP+ <=> trans-Dec-2-enoyl-CoA + NADPH + H+ (R04753, EC 1.3.1.38). Catalysed by mitochondrial enoyl-[acyl-carrier protein] reductase / trans-2-enoyl-CoA reductase: ETR1.
* 2-trans-Dodecenoyl-CoA <=> Lauroyl-CoA. Lauroyl-CoA + NADP+ <=> 2-trans-Dodecenoyl-CoA + NADPH + H+ (R03856, EC 1.3.1.38). Catalysed by mitochondrial enoyl-[acyl-carrier protein] reductase / trans-2-enoyl-CoA reductase: ETR1.
* trans-Tetradec-2-enoyl-CoA <=> Tetradecanoyl-CoA. Tetradecanoyl-CoA + NADP+ <=> trans-Tetradec-2-enoyl-CoA + NADPH + H+ (R03989, EC 1.3.1.38). Catalysed by mitochondrial enoyl-[acyl-carrier protein] reductase / trans-2-enoyl-CoA reductase: ETR1.
* trans-Hexadec-2-enoyl-CoA <=> Palmitoyl-CoA. Palmitoyl-CoA + NADP+ <=> trans-Hexadec-2-enoyl-CoA + NADPH + H+ (R01278, EC 1.3.1.38). Catalysed by mitochondrial enoyl-[acyl-carrier protein] reductase / trans-2-enoyl-CoA reductase: ETR1.
* Cycloartenol <=> 24-Methylidenecycloartanol. Cycloartenol + S-Adenosyl-L-methionine <=> 24-Methylidenecycloartanol + S-Adenosyl-L-homocysteine (R07481, EC 2.1.1.41). Catalysed by sterol 24-C-methyltransferase: ERG6_1.
* Obtusifoliol <=> 4alpha-Methyl-5alpha-ergosta-8,14,24(28)-trien-3beta-ol. Obtusifoliol + 3 [Reduced NADPH---hemoprotein reductase] + 3 Oxygen <=> 4alpha-Methyl-5alpha-ergosta-8,14,24(28)-trien-3beta-ol + Formate + 3 [Oxidized NADPH---hemoprotein reductase] + 4 H2O (R05731, EC 1.14.14.154). Catalysed by sterol 14alpha-demethylase: CYP51_1.
* 4alpha-Methyl-5alpha-ergosta-8,14,24(28)-trien-3beta-ol <=> 4alpha-Methylfecosterol. 4alpha-Methyl-5alpha-ergosta-8,14,24(28)-trien-3beta-ol + NADPH + H+ <=> 4alpha-Methylfecosterol + NADP+ (R07483, EC 1.3.1.70). Catalysed by Delta14-sterol reductase: J3458_014509, J3458_006963.
* Delta7-Avenasterol <=> 5-Dehydroavenasterol. Delta7-Avenasterol + 2 Ferrocytochrome b5 + Oxygen + 2 H+ <=> 5-Dehydroavenasterol + 2 Ferricytochrome b5 + 2 H2O (R07486, EC 1.14.19.20). Catalysed by Delta7-sterol 5-desaturase: ERG3_1, ERG3_2.
* Isofucosterol <=> beta-Sitosterol. Isofucosterol + NADPH + H+ <=> beta-Sitosterol + NADP+ (R07488, EC 1.3.1.-). Catalysed by Delta24-sterol reductase: J3458_001494.
* 24-Methylenecholesterol <=> Campesterol. 24-Methylenecholesterol + NADPH + H+ <=> Campesterol + NADP+ (R07493, EC 1.3.1.-). Catalysed by Delta24-sterol reductase: J3458_001494.
* 3-Oxopropanoate <=> 3-Hydroxypropanoate. 3-Hydroxypropanoate + NADP+ <=> 3-Oxopropanoate + NADPH + H+ (R09289, EC 1.1.1.-). Catalysed by 3-hydroxy acid dehydrogenase / malonic semialdehyde reductase: J3458_005314 (19252503).
* (3S)-Citramalyl-CoA <=> Acetyl-CoA + Pyruvate (R00237, EC 4.1.3.25). Catalysed by (S)-citramalyl-CoA lyase: J3458_003003 (19248062).
* OPC8-CoA <=> trans-2-Enoyl-OPC8-CoA. OPC8-CoA + FAD <=> trans-2-Enoyl-OPC8-CoA + FADH2 (R07888, EC 1.3.3.6). Catalysed by acyl-CoA oxidase: J3458_016478.
* 3-Oxo-OPC8-CoA <=> OPC6-CoA. OPC6-CoA + Acetyl-CoA <=> CoA + 3-Oxo-OPC8-CoA (R07891, EC 2.3.1.16). Catalysed by acetyl-CoA acyltransferase 1: J3458_004473, POT1_1, J3458_000852.
* OPC6-CoA <=> trans-2-Enoyl-OPC6-CoA. OPC6-CoA + FAD <=> trans-2-Enoyl-OPC6-CoA + FADH2 (R07892, EC 1.3.3.6). Catalysed by acyl-CoA oxidase: J3458_016478.
* 3-Oxo-OPC6-CoA <=> OPC4-CoA. OPC4-CoA + Acetyl-CoA <=> CoA + 3-Oxo-OPC6-CoA (R07895, EC 2.3.1.16). Catalysed by acetyl-CoA acyltransferase 1: J3458_004473, POT1_1, J3458_000852.
* OPC4-CoA <=> trans-2-Enoyl-OPC4-CoA. OPC4-CoA + FAD <=> trans-2-Enoyl-OPC4-CoA + FADH2 (R07896, EC 1.3.3.6). Catalysed by acyl-CoA oxidase: J3458_016478.
* 3-Oxo-OPC4-CoA <=> (+)-7-Isojasmonic acid CoA. (+)-7-Isojasmonic acid CoA + Acetyl-CoA <=> CoA + 3-Oxo-OPC4-CoA (R07899, EC 2.3.1.16). Catalysed by acetyl-CoA acyltransferase 1: J3458_004473, POT1_1, J3458_000852.
* L-Phenylalanine <=> trans-Cinnamate. L-Phenylalanine <=> trans-Cinnamate + Ammonia (R00697, EC 4.3.1.24). Catalysed by phenylalanine ammonia-lyase: J3458_020783 (19250313).
* 4-Coumarate <=> p-Coumaroyl-CoA. ATP + 4-Coumarate + CoA <=> AMP + Diphosphate + p-Coumaroyl-CoA (R01616, EC 6.2.1.12). Catalysed by 4-coumarate--CoA ligase: J3458_012864 (19246701).
* Pyruvate <=> Oxaloacetate. ATP + Pyruvate + HCO3- <=> ADP + Orthophosphate + Oxaloacetate (R00344, EC 6.4.1.1). Catalysed by pyruvate carboxylase: PYC1_1 (19250456).
* Citrate <=> Acetyl-CoA. ATP + Citrate + CoA <=> ADP + Orthophosphate + Acetyl-CoA + Oxaloacetate (R00352, EC 2.3.3.8). Catalysed by ATP citrate (pro-S)-lyase: acl1 (19247939), acl2 (19247940).
* 2-Oxoglutarate <=> L-Glutamate. L-Glutamate + NADP+ + H2O <=> 2-Oxoglutarate + Ammonia + NADPH + H+ (R00248, EC 1.4.1.4). Catalysed by glutamate dehydrogenase (NADP+): GDH3_1 (19252695).
* D-Erythrose 4-phosphate + Glycerone phosphate <=> Sedoheptulose 1,7-bisphosphate. Sedoheptulose 1,7-bisphosphate <=> Glycerone phosphate + D-Erythrose 4-phosphate (R01829, EC 4.1.2.13). Catalysed by fructose-bisphosphate aldolase, class II: FBA1_1.
* Dolichyl phosphate D-mannose + [Protein]-L-serine <=> (Man)1 (Ser/Thr)1. Dolichyl phosphate D-mannose + [Protein]-L-serine <=> Dolichyl phosphate + G13027 (R07620, EC 2.4.1.109). Catalysed by dolichyl-phosphate-mannose-protein mannosyltransferase: PMT4_1 (19247379), PMT1_1 (19252921), PMT2_1 (90961324), PMT1_2 (90964222).
* 5-Oxopentanoate <=> Glutarate. 5-Oxopentanoate + NAD+ + H2O <=> Glutarate + NADH + H+ (R02401, EC 1.2.1.20). Catalysed by succinate-semialdehyde dehydrogenase / glutarate-semialdehyde dehydrogenase: UGA2_2.
* Glutaryl-CoA <=> Crotonoyl-CoA. Glutaryl-CoA + Electron-transferring flavoprotein <=> Crotonoyl-CoA + Reduced electron-transferring flavoprotein + CO2 (R02488, EC 1.3.8.6). Catalysed by glutaryl-CoA dehydrogenase: J3458_021697 (19245801).
* Malonyl-[acp] methyl ester <=> 3-Ketoglutaryl-[acp] methyl ester. Malonyl-[acp] methyl ester + Malonyl-[acyl-carrier protein] <=> 3-Ketoglutaryl-[acp] methyl ester + CO2 + Acyl-carrier protein (R10115, EC 2.3.1.179). Catalysed by 3-oxoacyl-[acyl-carrier-protein] synthase II: CEM1_1.
* 3-Ketoglutaryl-[acp] methyl ester <=> 3-Hydroxyglutaryl-[acp] methyl ester. 3-Ketoglutaryl-[acp] methyl ester + NADPH + H+ <=> 3-Hydroxyglutaryl-[acp] methyl ester + NADP+ (R10116, EC 1.1.1.100). Catalysed by 3-oxoacyl-[acyl-carrier protein] reductase: J3458_004906, J3458_012806, ARP2_4, J3458_021760.
* Glutaryl-[acp] methyl ester <=> 3-Ketopimeloyl-[acp] methyl ester. Glutaryl-[acp] methyl ester + Malonyl-[acyl-carrier protein] <=> 3-Ketopimeloyl-[acp] methyl ester + CO2 + Acyl-carrier protein (R10119, EC 2.3.1.179). Catalysed by 3-oxoacyl-[acyl-carrier-protein] synthase II: CEM1_1.
* 3-Ketopimeloyl-[acp] methyl ester <=> 3-Hydroxypimeloyl-[acp] methyl ester. 3-Ketopimeloyl-[acp] methyl ester + NADPH + H+ <=> 3-Hydroxypimeloyl-[acp] methyl ester + NADP+ (R10120, EC 1.1.1.100). Catalysed by 3-oxoacyl-[acyl-carrier protein] reductase: J3458_004906, J3458_012806, ARP2_4, J3458_021760.
* 4-Hydroxy-3-polyprenylbenzoate <=> 2-Polyprenylphenol. 2-Polyprenylphenol + CO2 <=> 4-Hydroxy-3-polyprenylbenzoate (R04985, EC 4.1.1.98). Catalysed by flavin prenyltransferase: PAD1_3.
